Fatty Acid Degradation in Pseudomonas syringae
Subsystem of Pseudomonas_syringae_pv__syringae_B728a_SEED_model (roschlec/phdproject), a genome-scale metabolic model of Pseudomonas syringae. It holds 7 reactions and 19 genes.
The model file names no subsystems; reactions are grouped by the subsystem or pathway that their identifiers have in BiGG, VMH, KEGG or MetaCyc, so a group may be only a fragment of its pathway.

1. (S)-3-Hydroxybutanoyl-CoA:NAD+ oxidoreductase, EC 1.1.1.211, 1.1.1.35
   NAD + (S)-3-Hydroxybutyryl-CoA <=> NADH + H+ + Acetoacetyl-CoA  (cytosol_0)
   Genes: (unknown gene and (fig|205918.64.peg.2953 or fig|205918.64.peg.3346)) or (fig|205918.64.peg.2953 or fig|205918.64.peg.3346)

2. Acetyl-CoA:acetyl-CoA C-acetyltransferase, EC 2.3.1.9
   2 Acetyl-CoA <=> CoA + Acetoacetyl-CoA  (cytosol_0)
   Genes: (fig|205918.64.peg.3072 or fig|205918.64.peg.2762 or fig|205918.64.peg.3345 or fig|205918.64.peg.654 or fig|205918.64.peg.828) or (fig|205918.64.peg.654 or fig|205918.64.peg.3345 or fig|205918.64.peg.3072 or fig|205918.64.peg.828)

3. Glutaryl-CoA:(acceptor) 2,3-oxidoreductase (decarboxylating), EC 1.3.99.7
   FAD + H+ + Glutaryl-CoA <=> CO2 + Crotonyl-CoA + FADH2  (cytosol_0)
   Genes: fig|205918.64.peg.5101

4. Butanoyl-CoA:oxygen 2-oxidoreductase, EC 1.3.3.6, 1.3.8.1, 1.3.99.-
   Crotonyl-CoA + FADH2 => FAD + H+ + Butyryl-CoA  (cytosol_0)
   Genes: fig|205918.64.peg.2502 or fig|205918.64.peg.2507

5. (S)-3-Hydroxybutanoyl-CoA hydro-lyase, EC 4.2.1.-, 4.2.1.17, 4.2.1.55
   (S)-3-Hydroxybutyryl-CoA <=> H2O + Crotonyl-CoA  (cytosol_0)
   Genes: fig|205918.64.peg.747 or fig|205918.64.peg.3346

6. primary_alcohol:NAD+ oxidoreductase, EC 1.1.1.1, 1.1.1.71
   NAD + 1-Alcohol <=> NADH + H+ + RCHO  (cytosol_0)
   Genes: fig|205918.64.peg.2790 or fig|205918.64.peg.2636 or fig|205918.64.peg.1166 or fig|205918.64.peg.2461 or fig|205918.64.peg.2779 or fig|205918.64.peg.2006 or fig|205918.64.peg.2945 or fig|205918.64.peg.4064

7. (S)-3-Hydroxybutanoyl-CoA 3-epimerase, EC 5.1.2.3
   (S)-3-Hydroxybutyryl-CoA <=> (R)-3-Hydroxybutanoyl-CoA  (cytosol_0)
   Genes: fig|205918.64.peg.3346 or fig|205918.64.peg.3346